One subsystem of KBase model GCF_000027225.1, a genome-scale metabolic model of Xenorhabdus bovienii SS-2004: 4 reactions and 2 genes.
The model file names no subsystems; reactions are grouped by the subsystem or pathway that their identifiers have in BiGG, VMH, KEGG or MetaCyc, so a group may be only a fragment of its pathway.

reaction | equation | compartment | EC | gene rule | PMID
alpha,alpha-Trehalose-6-phosphate phosphoglucohydrolase | H2O + Trehalose 6-phosphate <=> D-Glucose + D-glucose-6-phosphate | cytosol | 3.2.1.122, 3.2.1.93 | XBJ1_RS00440 | -
Amylomaltase (maltotetraose) | Maltose + Maltotetraose <=> D-Glucose + Maltopentaose | cytosol | 2.4.1.25, 2.4.1.8, 3.2.1.20 | XBJ1_RS17260 | -
Amylomaltase (maltopentaose) | Maltose + Maltopentaose <=> D-Glucose + Maltohexaose | cytosol | 2.4.1.25, 2.4.1.8, 3.2.1.20 | XBJ1_RS17260 | -
Amylomaltase (maltotriose) | Maltose + Amylotriose <=> D-Glucose + Maltotetraose | cytosol | 2.4.1.25, 2.4.1.8, 3.2.1.20 | XBJ1_RS17260 | -

Subsystem: Starch and sucrose metabolism